One subsystem of AGORA2 Actinobacillus pleuropneumoniae serovar 2 str 4226, a genome-scale metabolic model of Actinobacillus pleuropneumoniae serovar 2 str 4226, version 2.01: 19 reactions and 27 genes.

- N,N-diacetylchitobiose + H2O ⇌ 2 N-acetyl-D-glucosamine in the cytosol. Hexosaminidase (EC 3.2.1.52), encoded by APP2_RS08610.
- N-acetyl-D-glucosamine + ATP ⇌ N-Acetyl-D-glucosamine 1-phosphate + ADP + H+ in the cytosol. ATP:N-acetyl-D-glucosamine 1-phosphotransferase, encoded by APP2_RS06360 or WP_005601236.1.
- N-Acetyl-D-glucosamine 1-phosphate + H+ + UTP → Diphosphate + UDP-N-acetyl-alpha-D-glucosamine(2-) in the cytosol. UDP-N-Acetylglucosamine Diphosphorylase (EC 2.7.7.23), encoded by 754254.4.559_5_4.peg.
- UDP-N-acetyl-alpha-D-glucosamine(2-) ⇌ UDP-N-acetyl-D-mannosamine in the cytosol. UDP-N-acetylglucosamine 2-epimerase (EC 5.1.3.14), encoded by APP2_RS06430 or WP_005602243.1.
- H2O + 2 NAD+ + UDP-N-acetyl-D-mannosamine → 3 H+ + 2 NADH + UDP-N-acetyl-D-mannosaminouronate in the cytosol. UDP-N-acetyl-D-mannosamine oxidoreductase (EC 1.1.1.336), encoded by APP2_RS08910.
- H2O + UDP-N-acetyl-alpha-D-glucosamine(2-) ⇌ N-acetyl-D-mannosamine + H+ + UDP in the cytosol. UDP-N-acetyl-D-glucosamine 2-epimerase (Hydrolysis) (EC 3.2.1.183, 5.1.3.14, 5.1.3.7), encoded by APP2_RS06430 or WP_005602243.1.
- N-acetyl-D-mannosamine + H2O + Phosphoenolpyruvate → N-acetylneuraminate + phosphate in the cytosol. N-acetylneuraminate synthase (EC 2.5.1.56, 4.1.3.19), encoded by WP_005601538.1.
- N-acetylneuraminate → N-acetyl-D-mannosamine + Pyruvate in the cytosol. N-Acetylneuraminate lyase (EC 4.1.3.3), encoded by (nanA [WP_005599265.1] or APP2_RS07820) or (APP2_RS07820 or nanA [WP_005599265.1]).
- N-acetyl-D-mannosamine + ATP → N-acetyl-D-mannosamine 6-phosphate(2-) + ADP + H+ in the cytosol. N-Acetyl-D-Mannosamine Kinase (EC 2.7.1.60), encoded by DRF63_RS03765 [WP_005597069.1] or WP_005602602.1 or APP2_RS07815.
- N-acetyl-D-mannosamine 6-phosphate(2-) + H2O + Phosphoenolpyruvate → N-Acetylneuraminate 9-phosphate + phosphate in the cytosol. N-Acetylneuraminate 9-Phosphate Pyruvate-Lyase (Pyruvate-Phosphorylating) (EC 2.5.1.57), encoded by WP_005601538.1.
- N-acetyl-D-mannosamine 6-phosphate(2-) ⇌ N-acetyl-D-glucosamine 6-phosphate(2-) in the cytosol. N-acetylmannosamine 6-phosphate epimerase (EC 5.1.3.9), encoded by APP2_RS07810 or DRF63_RS09585 [WP_005599263.1].
- N-acetyl-D-glucosamine 6-phosphate(2-) + H2O → Acetate + D-Glucosamine 6-phosphate in the cytosol. N-Acetylglucosamine-6-Phosphate Deacetylase (EC 3.5.1.25), encoded by APP2_RS07830 or nagA [WP_005599269.1].
- D-Glucosamine 6-phosphate + H2O → D-Fructose 6-phosphate + Ammonium in the cytosol. Glucosamine-6-Phosphate Deaminase (EC 3.5.99.6), encoded by WP_005602606.1 or APP2_RS07825.
- D-Fructose 6-phosphate + L-glutamine → D-Glucosamine 6-phosphate + L-glutamate in the cytosol. Glutamine-Fructose-6-Phosphate Transaminase (EC 2.6.1.16), encoded by 754254.4.1814.peg.
- N-acetylneuraminate + CTP → CMP-N-acetyl-beta-neuraminate(2-) + Diphosphate in the cytosol. CMP Sialic Acid Synthase (EC 2.7.7.43), encoded by APP2_RS07805.
- UDP-N-acetyl-alpha-D-glucosamine(2-) ⇌ UDP-N-acetyl-D-galactosamine(2-) in the cytosol. UDP-N-Acetylglucosamine 4-Epimerase (EC 5.1.3.7), encoded by APP2_RS02005 or WP_005601862.1.
- (R)-3-Hydroxytetradecanoyl-[acyl-carrier protein] + UDP-N-acetyl-alpha-D-glucosamine(2-) ⇌ acyl carrier protein + UDP-3-O-(3-hydroxytetradecanoyl)-N-acetylglucosamine in the cytosol. UDP-N-acetylglucosamine acyltransferase (EC 2.3.1.129), encoded by APP2_RS05005 or lpxA [WP_005596444.1].
- Phosphoenolpyruvate + UDP-N-acetyl-alpha-D-glucosamine(2-) ⇌ phosphate + UDP-N-acetyl-3-O-(1-carboxyvinyl)-D-glucosamine in the cytosol. UDP-N-acetylglucosamine 1-carboxyvinyltransferase (EC 2.5.1.7), encoded by WP_005601833.1 or APP2_RS02080.
- UDP-glucosamine ⇌ UDP-galactosamine in the cytosol. UDPglucosamine 4-epimerase, encoded by WP_005601862.1 or APP2_RS02005.

Subsystem: Aminosugar metabolism